One subsystem of KBase model GCF_001886815.1, a genome-scale metabolic model of Caldithrix abyssi DSM 13497: 18 reactions and 23 genes.
The model file names no subsystems; reactions are grouped by the subsystem or pathway that their identifiers have in BiGG, VMH, KEGG or MetaCyc, so a group may be only a fragment of its pathway.

1. ATP:L-aspartate 4-phosphotransferase, EC 2.7.2.4
   ATP + L-Aspartate <=> ADP + 4-Phospho-L-aspartate  (cytosol)
   Genes: Cabys_RS15450 and Cabys_RS04995

2. L-Aspartate-4-semialdehyde:NADP+ oxidoreductase (phosphorylating), EC 1.2.1.11
   NADPH + H+ + 4-Phospho-L-aspartate => NADP + Phosphate + L-Aspartate4-semialdehyde  (cytosol)
   Genes: Cabys_RS07965

3. L-Homoserine:NAD+ oxidoreductase, EC 1.1.1.3
   NAD + L-Homoserine <=> NADH + H+ + L-Aspartate4-semialdehyde  (cytosol)
   Genes: Cabys_RS15450 and Cabys_RS15175 and Cabys_RS18210 and Cabys_RS15215

4. L-Homoserine:NADP+ oxidoreductase, EC 1.1.1.3
   NADP + L-Homoserine <=> NADPH + H+ + L-Aspartate4-semialdehyde  (cytosol)
   Genes: Cabys_RS15450 and Cabys_RS15175 and Cabys_RS18210 and Cabys_RS15215

5. ATP:(R)-glycerate 3-phosphotransferase, EC 2.7.1.31
   ATP + Glycerate <=> ADP + H+ + 3-Phosphoglycerate  (cytosol)
   Genes: Cabys_RS06540

6. 3-Phospho-D-glycerate:NAD+ 2-oxidoreductase, EC 1.1.1.95
   NAD + 3-Phosphoglycerate <=> NADH + H+ + 3-Phosphonooxypyruvate  (cytosol)
   Genes: Cabys_RS13570

7. 3-Phosphoserine:2-oxoglutarate aminotransferase, EC 2.6.1.52
   2-Oxoglutarate + phosphoserine <=> L-Glutamate + 3-Phosphonooxypyruvate  (cytosol)
   Genes: Cabys_RS15225

8. D-Glycerate:NADP+ 2-oxidoreductase, EC 1.1.1.79, 1.1.1.81
   NADP + Glycerate <=> NADPH + H+ + Hydroxypyruvate  (cytosol)
   Genes: Cabys_RS03335

9. D-Glycerate:NAD+ 2-oxidoreductase, EC 1.1.1.26, 1.1.1.29, 1.1.1.81
   NAD + Glycerate <=> NADH + H+ + Hydroxypyruvate  (cytosol)
   Genes: Cabys_RS03335

10. ATP:L-homoserine O-phosphotransferase, EC 2.7.1.39
   ATP + L-Homoserine <=> ADP + H+ + O-Phospho-L-homoserine  (cytosol)
   Genes: Cabys_RS15455

11. O-phospho-L-homoserine phosphate-lyase (adding water;L-threonine-forming), EC 4.2.3.1, 4.2.99.2
   H2O + O-Phospho-L-homoserine => Phosphate + L-Threonine  (cytosol)
   Genes: Cabys_RS15460 and Cabys_RS09880

12. L-threonine acetaldehyde-lyase (glycine-forming), EC 4.1.2.5
   L-Threonine <=> Glycine + Acetaldehyde  (cytosol)
   Genes: Cabys_RS11070 and Cabys_RS08265

13. 5,10-Methylenetetrahydrofolate:glycine hydroxymethyltransferase, EC 2.1.2.1
   H2O + Glycine + 5-10-Methylenetetrahydrofolate <=> L-Serine + Tetrahydrofolate  (cytosol)
   Genes: Cabys_RS19520

14. L-serine hydro-lyase [adding 1-C-(indol-3-yl)glycerol 3-phosphate; L-tryptophan and glyceraldehyde-3-phosphate-forming], EC 4.2.1.20
   L-Serine + Indoleglycerol phosphate => H2O + L-Tryptophan + Glyceraldehyde3-phosphate  (cytosol)
   Genes: Cabys_RS08855 and Cabys_RS08860

15. S-aminomethyldihydrolipoylprotein:(6S)-tetrahydrofolate aminomethyltransferase (ammonia-forming), EC 2.1.2.10
   Tetrahydrofolate + S-Aminomethyldihydrolipoylprotein => NH3 + 5-10-Methylenetetrahydrofolate + Dihydrolipolprotein  (cytosol)
   Genes: Cabys_RS09935 and Cabys_RS11485

16. dihydrolipoylprotein:NAD+ oxidoreductase, EC 1.8.1.4
   NAD + Dihydrolipolprotein <=> NADH + H+ + Lipoylprotein  (cytosol)
   Genes: Cabys_RS00370 or Cabys_RS09935 or (Cabys_RS08965 and Cabys_RS09935 and Cabys_RS08975)

17. glycine:lipoylprotein oxidoreductase (decarboxylating and acceptor-aminomethylating), EC 1.4.4.2
   Glycine + H+ + Lipoylprotein => CO2 + S-Aminomethyldihydrolipoylprotein  (cytosol)
   Genes: Cabys_RS08975 or Cabys_RS08965

18. L-threonine ammonia-lyase (2-oxobutanoate-forming), EC 4.3.1.19
   L-Threonine => NH3 + 2-Oxobutyrate  (cytosol)

Subsystem: Glycine, serine and threonine metabolism